Porphyrin metabolism - Rickettsia sp. 2024-CO-Wats
KEGG pathway riz00860
Organism: Rickettsia sp. 2024-CO-Wats (Prokaryotes > Bacteria > Alphaproteobacteria > Rickettsia)
Projected from a reference pathway through KEGG orthologs, so not all of it need apply to this organism.
Only part of this genome's gene assignments is listed here.
Class: Metabolism > Metabolism of cofactors and vitamins

## Heme biosynthesis, plants and bacteria, glutamate => heme (module M00121, partly present)
1. L-Glutamate => L-Glutamyl-tRNA(Glu). tRNA(Glu) + L-Glutamate + ATP <=> L-Glutamyl-tRNA(Glu) + Diphosphate + AMP (R05578, EC 6.1.1.17). Catalysed by glutamyl-tRNA synthetase: gltX (ACE5D9_00495), gltX (ACE5D9_03210).
2. L-Glutamyl-tRNA(Glu) => (S)-4-Amino-5-oxopentanoate. Reaction R04109.
3. (S)-4-Amino-5-oxopentanoate => 5-Aminolevulinate. Reaction R02272.
4. 5-Aminolevulinate => Porphobilinogen. 2 5-Aminolevulinate <=> Porphobilinogen + 2 H2O (R00036, EC 4.2.1.24). Catalysed by porphobilinogen synthase: hemB (ACE5D9_02400).
5. Porphobilinogen => Hydroxymethylbilane. 4 Porphobilinogen + H2O <=> Hydroxymethylbilane + 4 Ammonia (R00084, EC 2.5.1.61). Catalysed by hydroxymethylbilane synthase: hemC (ACE5D9_02185).
6. Hydroxymethylbilane => Uroporphyrinogen III. Reaction R03165.
7. Uroporphyrinogen III => Coproporphyrinogen III. Uroporphyrinogen III <=> Coproporphyrinogen III + 4 CO2 (R03197, EC 4.1.1.37). Catalysed by uroporphyrinogen decarboxylase: hemE (ACE5D9_05345).
8. Coproporphyrinogen III => Protoporphyrinogen IX. Coproporphyrinogen III + Oxygen <=> Protoporphyrinogen IX + 2 CO2 + 2 H2O (R03220, EC 1.3.3.3). Catalysed by coproporphyrinogen III oxidase: hemF (ACE5D9_05315).
9. Protoporphyrinogen IX => Protoporphyrin. Reaction R03222 or R09489 or R12605.
10. Protoporphyrin => Heme. Reaction R00310.

## Further reactions
- Glycine => 5-Aminolevulinate. Succinyl-CoA + Glycine <=> 5-Aminolevulinate + CoA + CO2 (R00830, EC 2.3.1.37). Catalysed by 5-aminolevulinate synthase: hemA (ACE5D9_04935).
- Uroporphyrinogen I => Coproporphyrinogen I. Uroporphyrinogen I <=> Coproporphyrinogen I + 4 CO2 (R04972, EC 4.1.1.37). Catalysed by uroporphyrinogen decarboxylase: hemE.
- Heme => Heme O. Heme + H2O + trans,trans-Farnesyl diphosphate <=> Heme O + Diphosphate (R07411, EC 2.5.1.141). Catalysed by heme o synthase: cyoE (ACE5D9_00620).
